One subsystem of 892 (emmaatlls/git_repository_emma), a genome-scale metabolic model of an organism or community that the file does not name: 5 reactions and 5 genes.
The model file names no subsystems; reactions are grouped by the subsystem or pathway that their identifiers have in BiGG, VMH, KEGG or MetaCyc, so a group may be only a fragment of its pathway.

1. FMN reductase  NADPH dependent
   FMN C17H19N4O9P + H+ + NADPH → Flavin mononucleotide reduced C17H21N4O9P + NADP+  (cytosol)

2. Menaquinol oxidase  71 protons
   2 H+ [cytosol] + Menaquinol 7 [cytosol] + 0.5 O2 [cytosol] → H2O [cytosol] + 2 H+ [extracellular space] + Menaquinone 7 [cytosol]
   Genes: OIDAAP_03537

3. NADH dehydrogenase  Menaquinone 7  no proton
   H+ + Menaquinone 7 + NADH → Menaquinol 7 + NAD+  (cytosol)
   Genes: OIDAAP_04664

4. Menauinol oxidase  72 protons
   4 H+ [cytosol] + Menaquinol 7 [cytosol] + 0.5 O2 [cytosol] → H2O [cytosol] + 4 H+ [extracellular space] + Menaquinone 7 [cytosol]
   Genes: OIDAAP_00482

5. Nitrate reductase
   2 H+ [cytosol] + Menaquinol 7 [cytosol] + Nitrate [cytosol] → H2O [cytosol] + 2 H+ [extracellular space] + Menaquinone 7 [cytosol] + Nitrite [cytosol]
   Genes: OIDAAP_00908 and OIDAAP_00910

Genes: OIDAAP_03537, OIDAAP_00482, OIDAAP_04664, OIDAAP_00908, OIDAAP_00910

Subsystem: Membrane bioenergetics